GCF_023008265.1 (pascalaldo/bigg_models_data): Purine metabolism
Organism: an organism or community that the file does not name
8 reactions and 4 genes.
The model file names no subsystems; reactions are grouped by the subsystem or pathway that their identifiers have in BiGG, VMH, KEGG or MetaCyc, so a group may be only a fragment of its pathway.

reaction | equation | compartment | EC | gene rule | PMID
DGTP:pyruvate 2-O-phosphotransferase, cytosol | DGDP + H+ + Phosphoenolpyruvate -> DGTP + Pyruvate | cytosol | 2.7.1.40 | CLOINNGCF_023008265_10775 | -
ANTDR | ATP + Reduced FMN -> DATP + FMN C17H19N4O9P + H2O | cytosol | - | CLOINNGCF_023008265_19280 | -
ATAH_1 | Allantoate + H2O <-> (-)-Ureidoglycolate + Urea | cytosol | - | - | -
GDPDPKE | ATP + GTP + 6 H+ -> AMP + PppGpp | cytosol | - | CLOINNGCF_023008265_08195 | -
PPGPPDPE | H2O + PppGpp -> GTP + 7 H+ + Diphosphate | cytosol | - | CLOINNGCF_023008265_08195 | -
Nucleoside diphosphate kinase  ATPIDP | ATP + IDP <-> ADP + ITP | cytosol | 2.7.4.6 | CLOINNGCF_023008265_03520 | -
RNTR2_2 | Reduced FMN + GTP -> DGTP + FMN C17H19N4O9P + H2O | cytosol | - | CLOINNGCF_023008265_19280 | -
DATP:pyruvate O2-phosphotransferase Purine metabolism EC:2.7.1.40 | DADP + H+ + Phosphoenolpyruvate -> DATP + Pyruvate | cytosol | 2.7.1.40 | CLOINNGCF_023008265_10775 | -